One subsystem of SRR9275152.asm1 (Gibbons-Lab/2021_microbiome_course_data), a genome-scale metabolic model of an organism or community that the file does not name: 94 reactions and 3 genes.
The model file names no subsystems; reactions are grouped by the subsystem or pathway that their identifiers have in BiGG, VMH, KEGG or MetaCyc, so a group may be only a fragment of its pathway.

- (R)-3-Hydroxyoctanoyl-[acyl-carrier protein] + CoA <=> Acyl carrier protein + (R)-Hydroxyoctanoyl-CoA in the cytosol. 3 Hydroxyacyl ACPCoA Transacylase, no gene assigned.
- (R)-Hydroxyoctanoyl-CoA <=> H2O + Trans-Oct-2-enoyl-CoA in the cytosol. 3 hydroxyacyl Coa dehydratase   3R  3 hydroxyoctanoyl CoA, encoded by k141_33_62.
- (R)-Hydroxyoctanoyl-CoA + H2O => 3 hydroxyoctanoic acid + CoA + H+ in the cytosol. R hydroxy acyl CoA thioesterase  C80, no gene assigned.
- 3 hydroxyoctanoic acid + ATP + CoA => (R)-Hydroxyoctanoyl-CoA + AMP + Diphosphate in the cytosol. R 3 Hydroxyacid Acyl CoA Synthetase  C80, encoded by k141_69_93.
- 3-Oxooctanoyl-CoA + H+ + NADPH <=> (R)-Hydroxyoctanoyl-CoA + NADP+ in the cytosol. 3R  3 Hydroxyacyl CoANADP oxidoreductase (EC 1.1.1.36), encoded by k141_111_124.
- ATP + (R)-3-Hydroxybutanoate + CoA => (R)-3-Hydroxybutyryl-CoA + AMP + Diphosphate in the cytosol. R 3 Hydroxyacid Acyl CoA Synthetase  C40, encoded by k141_69_93.
- 3-Oxodecanoyl-CoA + H+ + NADPH <=> (R)-Hydroxydecanoyl-CoA + NADP+ in the cytosol. 3R  3 Hydroxyacyl CoANADP oxidoreductase (EC 1.1.1.36), encoded by k141_111_124.
- (R)-Hydroxydecanoyl-CoA <=> Trans-Dec-2-enoyl-CoA + H2O in the cytosol. 3 hydroxyacyl Coa dehydratase   3R  3 hydroxydecanoyl CoA, encoded by k141_33_62.
- (R)-Hydroxydecanoyl-CoA + H2O => 3 hydroxydecanoic acid + CoA + H+ in the cytosol. R hydroxy acyl CoA thioesterase  C100, no gene assigned.
- 3 hydroxydecanoic acid + ATP + CoA => (R)-Hydroxydecanoyl-CoA + AMP + Diphosphate in the cytosol. R 3 Hydroxyacid Acyl CoA Synthetase  C100, encoded by k141_69_93.
- 3-Oxododecanoyl-CoA + H+ + NADPH <=> (R)-3-Hydroxydodecanoyl-CoA + NADP+ in the cytosol. R  Hydroxyacyl CoANADP oxidoreductase, encoded by k141_111_124.
- (R)-3-Hydroxydodecanoyl-CoA <=> Trans-Dodec-2-enoyl-CoA + H2O in the cytosol. 3 hydroxyacyl Coa dehydratase   3R  3 hydroxydodecanoyl CoA, encoded by k141_33_62.
- (R)-3-Hydroxydodecanoyl-CoA + H2O => 3 Hydroxydodecanoic acid + CoA + H+ in the cytosol. R hydroxy acyl CoA thioesterase  C120, no gene assigned.
- 3 Hydroxydodecanoic acid + ATP + CoA => (R)-3-Hydroxydodecanoyl-CoA + AMP + Diphosphate in the cytosol. R 3 Hydroxyacid Acyl CoA Synthetase  C120, encoded by k141_69_93.
- 3 oxo 5Z dodedecenyl CoA + H+ + NADPH <=> (R)-Hydroxydodecanoyl-5-en-CoA + NADP+ in the cytosol. R  Hydroxyacyl CoANADP oxidoreductase, encoded by k141_111_124.
- (R)-Hydroxydodecanoyl-5-en-CoA <=> Trans cis dodedeca 2 5 dienoyl CoA + H2O in the cytosol. 3 hydroxyacyl Coa dehydratase   3R  3 hydroxy  5Z  dodedecenyl CoA, encoded by k141_33_62.
- (R)-Hydroxydodecanoyl-5-en-CoA + H2O => 3 Hydroxydodecanoic 5 en acid + CoA + H+ in the cytosol. R hydroxy acyl CoA thioesterase  C121, no gene assigned.
- 3 Hydroxydodecanoic 5 en acid + ATP + CoA => (R)-Hydroxydodecanoyl-5-en-CoA + AMP + Diphosphate in the cytosol. R 3 Hydroxyacid Acyl CoA Synthetase  C121, encoded by k141_69_93.
- 3 oxo 6Z dodedecenyl CoA + H+ + NADPH <=> 3 hydroxy 6Z dodedecenyl CoA + NADP+ in the cytosol. R  Hydroxyacyl CoANADP oxidoreductase, encoded by k141_111_124.
- 3 hydroxy 6Z dodedecenyl CoA <=> Trans cis dodedec 2 6 dienoyl CoA + H2O in the cytosol. 3 hydroxyacyl Coa dehydratase   R  3 hydroxy  6Z  dodedecenyl CoA, encoded by k141_33_62.
- 3 hydroxy 6Z dodedecenyl CoA + H2O => 3 Hydroxydodecanoic 6 en acid + CoA + H+ in the cytosol. R hydroxy acyl CoA thioesterase  C121d6, no gene assigned.
- 3 Hydroxydodecanoic 6 en acid + ATP + CoA => 3 hydroxy 6Z dodedecenyl CoA + AMP + Diphosphate in the cytosol. R 3 Hydroxyacid Acyl CoA Synthetase  C121d6, encoded by k141_69_93.
- 3-Oxotetradecanoyl-CoA + H+ + NADPH <=> (R)-3-hydroxytetradecanoyl-coa + NADP+ in the cytosol. 3R  3 Hydroxyacyl CoANADP oxidoreductase (EC 1.1.1.36), encoded by k141_111_124.
- (R)-3-hydroxytetradecanoyl-coa <=> H2O + Trans-Tetradec-2-enoyl-CoA in the cytosol. 3 hydroxyacyl Coa dehydratase   3R  3 hydroxytetradecanoyl CoA, encoded by k141_33_62.
- (R)-3-hydroxytetradecanoyl-coa + H2O => 3 Hydroxytetradecanoic acid + CoA + H+ in the cytosol. R hydroxy acyl CoA thioesterase  C140, no gene assigned.
- 3 Hydroxytetradecanoic acid + ATP + CoA => (R)-3-hydroxytetradecanoyl-coa + AMP + Diphosphate in the cytosol. R 3 Hydroxyacid Acyl CoA Synthetase  C140, encoded by k141_69_93.
- 3 oxo 5Z tetradecenyl CoA + H+ + NADPH <=> 3 hydroxy 5Z tetradecenyl CoA + NADP+ in the cytosol. R  Hydroxyacyl CoANADP oxidoreductase, encoded by k141_111_124.
- 3 hydroxy 5Z tetradecenyl CoA <=> H2O + Trans cis tetradeca 2 5 dienoyl CoA in the cytosol. 3 hydroxyacyl Coa dehydratase   3R  3 hydroxy  5Z  tetradecenyl CoA, encoded by k141_33_62.
- 3 hydroxy 5Z tetradecenyl CoA + H2O => 3 hydroxy 5Z tetradecenic acid + CoA + H+ in the cytosol. R hydroxy acyl CoA thioesterase  C141, no gene assigned.
- 3 hydroxy 5Z tetradecenic acid + ATP + CoA => 3 hydroxy 5Z tetradecenyl CoA + AMP + Diphosphate in the cytosol. R 3 Hydroxyacid Acyl CoA Synthetase  C141, encoded by k141_69_93.
- 3 oxo 7Z tetradecenyl CoA + H+ + NADPH <=> (R)-3-hydroxy-cis-myristol-7-eoyl-CoA + NADP+ in the cytosol. R  Hydroxyacyl CoANADP oxidoreductase, encoded by k141_111_124.
- (R)-3-hydroxy-cis-myristol-7-eoyl-CoA <=> H2O + Trans cis tetradeca 2 7 dienoyl CoA in the cytosol. 3 hydroxyacyl Coa dehydratase   3R  3 hydroxy  7Z  tetradecenyl CoA, encoded by k141_33_62.
- (R)-3-hydroxy-cis-myristol-7-eoyl-CoA + H2O => 3 hydroxy cis myristol 7 en + CoA + H+ in the cytosol. R hydroxy acyl CoA thioesterase  C141, no gene assigned.
- 3 hydroxy cis myristol 7 en + ATP + CoA => (R)-3-hydroxy-cis-myristol-7-eoyl-CoA + AMP + Diphosphate in the cytosol. R 3 Hydroxyacid Acyl CoA Synthetase  C141, encoded by k141_69_93.
- 3 oxo 5Z 8Z tetradec dienyl CoA + H+ + NADPH <=> 3 hydroxy 5Z 8Z tetradecedienyl CoA + NADP+ in the cytosol. R  Hydroxyacyl CoANADP oxidoreductase, encoded by k141_111_124.
- 3 hydroxy 5Z 8Z tetradecedienyl CoA <=> H2O + Trans cis cis tetradec 2 5 8 trienoyl CoA in the cytosol. 3 hydroxyacyl Coa dehydratase   3R  3 hydroxy 5Z 8Z  tetradecedienyl CoA, encoded by k141_33_62.
- 3 hydroxy 5Z 8Z tetradecedienyl CoA + H2O => 3 hydroxy 5Z 8Z tetradecedienic acid + CoA + H+ in the cytosol. R hydroxy acyl CoA thioesterase  C142, no gene assigned.
- 3 hydroxy 5Z 8Z tetradecedienic acid + ATP + CoA => 3 hydroxy 5Z 8Z tetradecedienyl CoA + AMP + Diphosphate in the cytosol. R 3 Hydroxyacid Acyl CoA Synthetase  C142, encoded by k141_69_93.
- 3-Oxohexanoyl-CoA + H+ + NADPH <=> (R)-Hydroxyhexanoyl-CoA + NADP+ in the cytosol. 3R  3 Hydroxyacyl CoANADP oxidoreductase (EC 1.1.1.36), encoded by k141_111_124.
- (R)-Hydroxyhexanoyl-CoA <=> H2O + Trans-Hex-2-enoyl-CoA in the cytosol. 3 hydroxyacyl Coa dehydratase   3R  3 hydroxyhexanoyl CoA, encoded by k141_33_62.
- (R)-Hydroxyhexanoyl-CoA + H2O => 3 hydroxyhexanoic acid + CoA + H+ in the cytosol. R hydroxy acyl CoA thioesterase  C60, no gene assigned.
- 3 hydroxyhexanoic acid + ATP + CoA => (R)-Hydroxyhexanoyl-CoA + AMP + Diphosphate in the cytosol. R 3 Hydroxyacid Acyl CoA Synthetase  C60, encoded by k141_69_93.
- 3 oxoheptanoyl CoA + H+ + NADPH <=> 3 Hydroxyheptanoyl CoA + NADP+ in the cytosol. 3R  3 Hydroxyacyl CoANADP oxidoreductase, encoded by k141_111_124.
- 3 Hydroxyheptanoyl CoA <=> H2O + Hep 2 enoyl CoA in the cytosol. 3 hydroxyacyl Coa dehydratase   3R  3 hydroxyheptanoyl CoA, encoded by k141_33_62.
- 3 Hydroxyheptanoyl CoA + H2O => 3 hydroxyheptanoic acid + CoA + H+ in the cytosol. R hydroxy acyl CoA thioesterase  C70, no gene assigned.
- 3 hydroxyheptanoic acid + ATP + CoA => 3 Hydroxyheptanoyl CoA + AMP + Diphosphate in the cytosol. R 3 Hydroxyacid Acyl CoA Synthetase  C70, encoded by k141_69_93.
- 3 Oxononanoyl CoA + H+ + NADPH <=> 3 Hydroxynonanoyl CoA + NADP+ in the cytosol. 3R  3 Hydroxyacyl CoANADP oxidoreductase, encoded by k141_111_124.
- 3 Hydroxynonanoyl CoA <=> H2O + Nona 2 enoyl CoA in the cytosol. 3 hydroxyacyl Coa dehydratase   3R  3 hydroxynonanoyl CoA, encoded by k141_33_62.
- 3 Hydroxynonanoyl CoA + H2O => 3 hydroxynonanoic acid + CoA + H+ in the cytosol. R hydroxy acyl CoA thioesterase  C90, no gene assigned.
- 3 hydroxynonanoic acid + ATP + CoA => 3 Hydroxynonanoyl CoA + AMP + Diphosphate in the cytosol. R 3 Hydroxyacid Acyl CoA Synthetase  C90, encoded by k141_69_93.
- 3 Oxophenyldecanoyl CoA + H+ + NADPH <=> 3 Hydroxyphenyldecanoyl CoA + NADP+ in the cytosol. R  Hydroxyacyl CoANADP oxidoreductase, encoded by k141_111_124.
- 3 Hydroxyphenyldecanoyl CoA <=> H2O + Phenyl deca 2 enoyl CoA in the cytosol. 3 hydroxyacyl Coa dehydratase   3R  3 hydroxyphenyldecanoyl CoA, encoded by k141_33_62.
- 3 Hydroxyphenyldecanoyl CoA + H2O => 3 Hydroxy 10 phenyldecanoic acid + CoA + H+ in the cytosol. R hydroxy phenyl acyl CoA thioesterase  Phenyl C100, no gene assigned.
- 3 Hydroxy 10 phenyldecanoic acid + ATP + CoA => 3 Hydroxyphenyldecanoyl CoA + AMP + Diphosphate in the cytosol. R 3 Hydroxyacid Acyl CoA Synthetase  Phenyl C100, encoded by k141_69_93.
- 3 Oxophenylbutanoyl CoA + H+ + NADPH <=> 3 Hydroxyphenylbutanoyl CoA + NADP+ in the cytosol. R  Hydroxyacyl CoANADP oxidoreductase, encoded by k141_111_124.
- 3 Hydroxyphenylbutanoyl CoA <=> H2O + 4 Phenyl but 2 enoyl CoA in the cytosol. 3 hydroxyacyl Coa dehydratase   3R  3 hydroxyphenylbutanoyl CoA, encoded by k141_33_62.
- 3 Hydroxyphenylbutanoyl CoA + H2O => 3 Hydroxyphenylbutanoic acid + CoA + H+ in the cytosol. R hydroxy phenyl acyl CoA thioesterase  Phenyl C40, no gene assigned.
- 3 Hydroxyphenylbutanoic acid + ATP + CoA => 3 Hydroxyphenylbutanoyl CoA + AMP + Diphosphate in the cytosol. R 3 Hydroxyacid Acyl CoA Synthetase  Phenyl C40, encoded by k141_69_93.
- 3 Oxophenylpentanoyl CoA + H+ + NADPH <=> 3 Hydroxyphenylpentanoyl CoA + NADP+ in the cytosol. R  Hydroxyacyl CoANADP oxidoreductase, encoded by k141_111_124.
- 3 Hydroxyphenylpentanoyl CoA <=> H2O + Phenyl pent 2 enoyl CoA in the cytosol. 3 hydroxyacyl Coa dehydratase   3R  3 hydroxyphenylpentanoyl CoA, encoded by k141_33_62.
- 3 Hydroxyphenylpentanoyl CoA + H2O => 3 Hydroxy 5 phenylpentanoic acic + CoA + H+ in the cytosol. R hydroxy phenyl acyl CoA thioesterase  Phenyl C50, no gene assigned.
- 3 Hydroxy 5 phenylpentanoic acic + ATP + CoA => 3 Hydroxyphenylpentanoyl CoA + AMP + Diphosphate in the cytosol. R 3 Hydroxyacid Acyl CoA Synthetase  Phenyl C50, encoded by k141_69_93.
- 3 Oxophenylhexanoyl CoA + H+ + NADPH <=> 3 Hydroxyphenylhexanoyl CoA + NADP+ in the cytosol. R  Hydroxyacyl CoANADP oxidoreductase, encoded by k141_111_124.
- 3 Hydroxyphenylhexanoyl CoA <=> H2O + Phenyl hexa 2 enoyl CoA in the cytosol. 3 hydroxyacyl Coa dehydratase   3R  3 hydroxyphenylhexanoyl CoA, encoded by k141_33_62.
- 3 Hydroxyphenylhexanoyl CoA + H2O => 3 Hydroxy 6 phenylhexanoic acid + CoA + H+ in the cytosol. R hydroxy phenyl acyl CoA thioesterase  Phenyl C60, no gene assigned.
- 3 Hydroxy 6 phenylhexanoic acid + ATP + CoA => 3 Hydroxyphenylhexanoyl CoA + AMP + Diphosphate in the cytosol. R 3 Hydroxyacid Acyl CoA Synthetase  Phenyl C60, encoded by k141_69_93.
- 3 Oxophenylheptanoyl CoA + H+ + NADPH <=> 3 Hydroxyphenylheptanoyl CoA + NADP+ in the cytosol. R  Hydroxyacyl CoANADP oxidoreductase, encoded by k141_111_124.
- 3 Hydroxyphenylheptanoyl CoA <=> H2O + Phenyl hepta 2 enoyl CoA in the cytosol. 3 hydroxyacyl Coa dehydratase   3R  3 hydroxyphenylheptanoyl CoA, encoded by k141_33_62.
- 3 Hydroxyphenylheptanoyl CoA + H2O => 3 Hydroxy 7 phenylheptanoic acid + CoA + H+ in the cytosol. R hydroxy phenyl acyl CoA thioesterase  Phenyl C70, no gene assigned.
- 3 Hydroxy 7 phenylheptanoic acid + ATP + CoA => 3 Hydroxyphenylheptanoyl CoA + AMP + Diphosphate in the cytosol. R 3 Hydroxyacid Acyl CoA Synthetase  Phenyl C70, encoded by k141_69_93.
- 3 Oxophenyloctanoyl CoA + H+ + NADPH <=> 3 Hydroxyphenyloctanoyl CoA + NADP+ in the cytosol. R  Hydroxyacyl CoANADP oxidoreductase, encoded by k141_111_124.
- 3 Hydroxyphenyloctanoyl CoA <=> H2O + Phenyl octa 2 enoyl CoA in the cytosol. 3 hydroxyacyl Coa dehydratase   3R  3 hydroxyphenyloctanoyl CoA, encoded by k141_33_62.
- 3 Hydroxyphenyloctanoyl CoA + H2O => 3 Hydroxy 8 phenyloctanoic acid + CoA + H+ in the cytosol. R hydroxy phenyl acyl CoA thioesterase  Phenyl C80, no gene assigned.
- 3 Hydroxy 8 phenyloctanoic acid + ATP + CoA => 3 Hydroxyphenyloctanoyl CoA + AMP + Diphosphate in the cytosol. R 3 Hydroxyacid Acyl CoA Synthetase  Phenyl C80, encoded by k141_69_93.
- 3 Oxophenylnonanoyl CoA + H+ + NADPH <=> 3 Hydroxyphenylnonanoyl CoA + NADP+ in the cytosol. R  Hydroxyacyl CoANADP oxidoreductase, encoded by k141_111_124.
- 3 Hydroxyphenylnonanoyl CoA <=> H2O + Phenyl nona 2 enoyl CoA in the cytosol. 3 hydroxyacyl Coa dehydratase   3R  3 hydroxyphenylnonanoyl CoA, encoded by k141_33_62.
- 3 Hydroxyphenylnonanoyl CoA + H2O => 3 Hydroxy 9 phenylnonanoic acid + CoA + H+ in the cytosol. R hydroxy phenyl acyl CoA thioesterase  Phenyl C90, no gene assigned.
- 3 Hydroxy 9 phenylnonanoic acid + ATP + CoA => 3 Hydroxyphenylnonanoyl CoA + AMP + Diphosphate in the cytosol. R 3 Hydroxyacid Acyl CoA Synthetase  Phenyl C90, encoded by k141_69_93.
- 3 Oxo 6 acetylthiohexanoyl CoA + H+ + NADPH <=> 3 Hydroxy 6 acetylthiohexanoyl CoA + NADP+ in the cytosol. R  Hydroxyacyl CoANADP oxidoreductase, encoded by k141_111_124.
- 3 Hydroxy 6 acetylthiohexanoyl CoA <=> 6 acetylthiohex 2 enoyl CoA + H2O in the cytosol. 3 hydroxyacyl Coa dehydratase   3R  3 hydroxy 6 acetylthiohexanoyl CoA, encoded by k141_33_62.
- 3 Hydroxy 6 acetylthiohexanoyl CoA + H2O => 3 Hydroxy 6acetylthiohexanoic acid + CoA + H+ in the cytosol. R hydroxy acetylthio acyl CoA thioesterase  Acetylthio C60, no gene assigned.
- 3 Hydroxy 6acetylthiohexanoic acid + ATP + CoA => 3 Hydroxy 6 acetylthiohexanoyl CoA + AMP + Diphosphate in the cytosol. R 3 Hydroxyacid Acyl CoA Synthetase  Acetylthio C60, encoded by k141_69_93.
- 3 Hydroxy 4Z decenic acid + ATP + CoA => 3 Hydroxy 4Z decenoyl CoA + AMP + Diphosphate in the cytosol. R 3 Hydroxyacid Acyl CoA Synthetase  C101, encoded by k141_69_93.
- 3 Hydroxy 4Z decenoyl CoA <=> 2 trans 4 cis decadienoyl CoA + H2O in the cytosol. 3 hydroxyacyl Coa dehydratase   R  3 hydroxy  4Z  decenyl CoA, encoded by k141_33_62.
- 3 Hydroxy 4Z decenoyl CoA + H2O => 3 Hydroxy 4Z decenic acid + CoA + H+ in the cytosol. R hydroxy phenyl acyl CoA thioesterase  C101, no gene assigned.
- 3 Hydroxyhexadecanoic acid + ATP + CoA => 3 Hydroxyhexadecanoyl CoA + AMP + Diphosphate in the cytosol. R 3 Hydroxyacid Acyl CoA Synthetase  C160, encoded by k141_69_93.
- 3 Hydroxyhexadecanoyl CoA <=> H2O + Trans-Hexadec-2-enoyl-CoA in the cytosol. 3 hydroxyacyl Coa dehydratase   3R  3 hydroxyhexadecanoyl CoA, encoded by k141_33_62.
- 3 Hydroxyhexadecanoyl CoA + H2O => 3 Hydroxyhexadecanoic acid + CoA + H+ in the cytosol. R hydroxy acyl CoA thioesterase  C160, no gene assigned.
- 3 Hydroxypentanoic acid + ATP + CoA => 3 Hydroxpypentoyl CoA + AMP + Diphosphate in the cytosol. R 3 Hydroxyacid Acyl CoA Synthetase  C50, encoded by k141_69_93.
- 3 Hydroxpypentoyl CoA <=> H2O + Pent-2-enoyl-CoA in the cytosol. 3 hydroxyacyl Coa dehydratase   3R  3 hydroxypentanoyl CoA, encoded by k141_33_62.
- 3 Hydroxpypentoyl CoA + H2O => 3 Hydroxypentanoic acid + CoA + H+ in the cytosol. R hydroxy acyl CoA thioesterase  C50, no gene assigned.
- 3 Hydroxy 4 acetylthiobutanoic acid + ATP + CoA => 3 Hydroxy 4 acetylthiobutanyl CoA + AMP + Diphosphate in the cytosol. R 3 Hydroxyacid Acyl CoA Synthetase  Acetylthio C40, encoded by k141_69_93.
- 3 Hydroxy 4 acetylthiobutanyl CoA <=> 4 acetylthiobut 2 enoyl CoA + H2O in the cytosol. 3 hydroxyacyl Coa dehydratase   3R  3 hydroxy 4 acetylthiobutanoyl CoA, encoded by k141_33_62.
- 3 Hydroxy 4 acetylthiobutanyl CoA + H2O => 3 Hydroxy 4 acetylthiobutanoic acid + CoA + H+ in the cytosol. R hydroxy acetylthio acyl CoA thioesterase  Acetylthio C40, no gene assigned.

Subsystem: PHAs Metabolism